D-Glutamine and D-glutamate metabolism in Flavobacterium branchiophilum FL-15
Subsystem of KBase model GCF_000253275.1, a genome-scale metabolic model of Flavobacterium branchiophilum FL-15. It holds 3 reactions and 3 genes.
The model file names no subsystems; reactions are grouped by the subsystem or pathway that their identifiers have in BiGG, VMH, KEGG or MetaCyc, so a group may be only a fragment of its pathway.

1. UDP-N-acetylmuramate:L-alanine ligase (ADP-forming), EC 6.3.2.8
   ATP + L-Alanine + UDP-MurNAc -> ADP + Phosphate + H+ + UDP-N-acetylmuramoyl-L-alanine  (cytosol)
   Genes: FBFL15_RS03600

2. UDP-N-acetylmuramoyl-L-alanine:D-glutamate ligase(ADP-forming), EC 6.3.2.9
   ATP + D-Glutamate + UDP-N-acetylmuramoyl-L-alanine -> ADP + Phosphate + H+ + UDP-N-acetylmuramoyl-L-alanyl-D-glutamate  (cytosol)
   Genes: FBFL15_RS03585

3. glutamate racemase, EC 5.1.1.3
   L-Glutamate <-> D-Glutamate  (cytosol)
   Genes: FBFL15_RS11220

Genes: FBFL15_RS03600, FBFL15_RS03585, FBFL15_RS11220